Central Metabolism in an organism or community that the file does not name
Subsystem of LF_bin_28_pep (JianfengLiu1/Biohydrogen_GEMs_iMeta), a genome-scale metabolic model of an organism or community that the file does not name. It holds 3 reactions and 3 genes.
The model file names no subsystems; reactions are grouped by the subsystem or pathway that their identifiers have in BiGG, VMH, KEGG or MetaCyc, so a group may be only a fragment of its pathway.

reaction | equation | compartment | EC | gene rule | PMID
OCOAT1: 3-oxoacid CoA-transferase (Succinyl-CoA: acetoacetate) | Acetoacetate + Succinyl-CoA <=> Acetoacetyl-CoA + Succinate | cytosol | 2.8.3.5 | - | -
FRD2rpp: Fumarate reductase / succinate dehydrogenase (irreversible) (periplasmic, membrane potential dissipating) | 2 H+ [periplasm] + Menaquinone 8 [cytosol] + Succinate [cytosol] => Fumarate [cytosol] + 2 H+ [cytosol] + Menaquinol 8 [cytosol] | several | - | LF_bin_28_GM001163 and LF_bin_28_GM001164 | -
PPDK: Pyruvate,phosphate dikinase. | ATP + Phosphate + Pyruvate => AMP + H+ + Phosphoenolpyruvate + Diphosphate | cytosol | 2.7.9.1 | LF_bin_28_GM000601 | -